maltose degradation in an organism or community that the file does not name
Subsystem of L_lactis_3A (DriesClose/Validation-PaRMMoSaHN), a genome-scale metabolic model of an organism or community that the file does not name. It holds 4 reactions and 3 genes.

1. Maltose:phosphate 1-beta-D-glucosyltransferase, EC 2.4.1.8
   Phosphate + Maltose => D-Glucose + beta-D-Glucose 1-phosphate  (cytosol)
   Genes: EABAIN_02355 or EABAIN_09045
   KEGG R01555, R06040; MetaNetX MNXR101717

2. beta-D-Glucose 1-phosphate 1,6-phosphomutase, EC 5.4.2.6
   beta-D-Glucose 1-phosphate <=> beta-D-Glucose 6-phosphate  (cytosol)
   Genes: EABAIN_02360
   KEGG R02728; MetaNetX MNXR102549

3. Maltose:phosphate 1-beta-D-glucosyltransferase, EC 2.4.1.8
   Phosphate + beta-Maltose => beta-D-Glucose 1-phosphate + ALPHA-D-GLUCOSE  (cytosol)
   Genes: EABAIN_02355 or EABAIN_09045

4. Maltose:phosphate 1-beta-D-glucosyltransferase, EC 2.4.1.8
   Phosphate + Maltose => beta-D-Glucose 1-phosphate + ALPHA-D-GLUCOSE  (cytosol)
   Genes: EABAIN_02355 or EABAIN_09045